AGORA 1.03 Morganella morganii subsp. morganii KT: Glycerophospholipid metabolism (part 1 of 2)
Organism: Morganella morganii subsp. morganii KT
183 reactions and 28 genes.

1. 14-methyl-hexa-decanoyl-ACP[acyl-carrier-protein] transferase
   14-methyl-hexa-decanoyl-ACP + CoA ⇌ acyl carrier protein + fa12coa,Anteiso-C17:0 CoA Anteisoheptadecanoyl-CoA  (cytosol)
   Genes: g.24411.CDS.2395

2. 2-methylbutanoyl-CoA[acyl-carrier-protein] transferase
   2-methylbutanoyl-CoA(4-) + acyl carrier protein ⇌ 2-methylbutanoyl-ACP,2-methylbutyryl-ACP + CoA  (cytosol)
   Genes: g.24411.CDS.2395

3. 12-methyl-tetra-decanoyl-ACP[acyl-carrier-protein] transferase
   12-methyl-tetra-decanoyl-ACP + CoA ⇌ acyl carrier protein + fa4coa,Anteiso-C15:0 CoA Anteisopentadecanoyl-CoA  (cytosol)
   Genes: g.24411.CDS.2395

4. 2-methylpropionyl-CoA[acyl-carrier-protein] transferase
   acyl carrier protein + isobutyryl-CoA(4-) ⇌ 2-methylpropionyl-ACP,isobutyryl-ACP + CoA  (cytosol)
   Genes: g.24411.CDS.2395

5. 14-methyl-pentadecanoyl-ACP[acyl-carrier-protein] transferase
   14-methyl-pentadecanoyl-ACP + CoA ⇌ acyl carrier protein + fa6coa,Iso-C16:0 CoA Isohexadecanoyl-CoA  (cytosol)
   Genes: g.24411.CDS.2395

6. 15-methyl-hexa-decanoyl-ACP[acyl-carrier-protein] transferase
   15-methyl-hexa-decanoyl-ACP + CoA ⇌ acyl carrier protein + fa11coa, Iso-C17:0 CoA Isoheptadecanoyl-CoA  (cytosol)
   Genes: g.24411.CDS.2395

7. 13-methyl-tetra-decanoyl-ACP[acyl-carrier-protein] transferase
   13-methyl-tetra-decanoyl-ACP + CoA ⇌ acyl carrier protein + fa3coa,Iso-C15:0 CoA Isopentadecanoyl-CoA  (cytosol)
   Genes: g.24411.CDS.2395

8. 12-methyl-tridecanoyl-ACP[acyl-carrier-protein] transferase
   12-methyl-tridecanoyl-ACP + CoA ⇌ acyl carrier protein + fa1coa,Iso-C14:0 CoA Isotetradecanoyl-CoA  (cytosol)
   Genes: g.24411.CDS.2395

9. 3-methylbutanoyl-CoA[acyl-carrier-protein] transferase
   acyl carrier protein + Isovaleryl-CoA ⇌ 3-methylbutanoyl-ACP,isovaleryl-ACP + CoA  (cytosol)
   Genes: g.24411.CDS.2395

10. hexadecanoyl-ACP[acyl-carrier-protein] transferase
   CoA + Palmitoyl-ACP (n-C16:0ACP) ⇌ acyl carrier protein + Palmitoyl-CoA (n-C16:0CoA)  (cytosol)
   Genes: g.24411.CDS.2395

11. stearyl-ACP[acyl-carrier-protein] transferase
   CoA + Octadecanoyl-ACP (n-C18:0ACP) ⇌ acyl carrier protein + Stearoyl-CoA (n-C18:0CoA)  (cytosol)
   Genes: g.24411.CDS.2395

12. tetradecanoyl-ACP[acyl-carrier-protein] transferase
   CoA + Myristoyl-ACP (n-C14:0ACP) ⇌ acyl carrier protein + Tetradecanoyl-CoA (n-C14:0CoA)  (cytosol)
   Genes: g.24411.CDS.2395

13. myristoyl-1-acylglycerol-3-phosphate O-acyltransferase
   1-tetradecanoyl-sn-glycerol 3-phosphate + Tetradecanoyl-CoA (n-C14:0CoA) → CoA + 1,2-ditetradecanoyl-sn-glycerol 3-phosphate  (cytosol)
   Genes: g.24411.CDS.2783 or g.24411.CDS.1344

14. CDP-diacylglycerol synthetase (n-C14:0), EC 2.7.7.41
   CTP + H+ + 1,2-ditetradecanoyl-sn-glycerol 3-phosphate → CDP-1,2-ditetradecanoylglycerol + Diphosphate  (cytosol)
   Genes: g.24411.CDS.1484 or g.24411.CDS.2078

15. Phosphatidylglycerol synthase (n-C14:0)
   CDP-1,2-ditetradecanoylglycerol + Glycerol 3-phosphate → CMP + H+ + Phosphatidylglycerophosphate (ditetradecanoyl, n-C14:0)  (cytosol)
   Genes: g.24411.CDS.1474 or g.24411.CDS.904 or g.24411.CDS.3690

16. phosphatidylglycerol phosphate phosphatase (n-C14:0)
   H2O + Phosphatidylglycerophosphate (ditetradecanoyl, n-C14:0) → Phosphatidylglycerol (ditetradecanoyl, n-C14:0) + phosphate  (cytosol)
   Genes: g.24411.CDS.2227

17. myristoyl-cardiolipin synthase
   2 Phosphatidylglycerol (ditetradecanoyl, n-C14:0) ⇌ cardiolipin (tetratetradecanoyl, n-C14:0) + Glycerol  (cytosol)
   Genes: g.24411.CDS.3660

18. palmitoyl-cardiolipin synthase
   2 Phosphatidylglycerol (dihexadecanoyl, n-C16:0) ⇌ cardiolipin (tetrahexadecanoyl, n-C16:0) + Glycerol  (cytosol)
   Genes: g.24411.CDS.3660

19. stearoyl-cardiolipin synthase
   2 Phosphatidylglycerol (dioctadecanoyl, n-C18:0) ⇌ cardiolipin (tetraoctadecanoyl, n-C18:0) + Glycerol  (cytosol)
   Genes: g.24411.CDS.3660

20. anteisopentadecanoyl-cardiolipin synthase
   2 Phosphatidylglycerol (12-methyl-tetradecanoyl, anteiso-C15) ⇌ cardiolipin (12-methyl-tetradecanoyl, anteiso-C15) + Glycerol  (cytosol)
   Genes: g.24411.CDS.3660

21. anteisoheptadecanoyl-cardiolipin synthase
   2 Phosphatidylglycerol (14-methyl-hexadecanoyl, anteiso-C17) ⇌ cardiolipin (14-methyl-hexadecanoyl, anteiso-C17) + Glycerol  (cytosol)
   Genes: g.24411.CDS.3660

22. isotetradecanoyl-cardiolipin synthase
   2 Phosphatidylglycerol (12-methyltridecanoyl, iso-C14) ⇌ cardiolipin (12-methyl-tridecanoyl, iso-C14) + Glycerol  (cytosol)
   Genes: g.24411.CDS.3660

23. isopentadecanoyl-cardiolipin synthase
   2 Phosphatidylglycerol (13-methyltetradecanoyl, iso-C15) ⇌ cardiolipin (13-methyl-tetradecanoyl, iso-C15) + Glycerol  (cytosol)
   Genes: g.24411.CDS.3660

24. isohexadecanoyl-cardiolipin synthase
   2 Phosphatidylglycerol (14-methylpentadecanoyl, iso-C16) ⇌ cardiolipin (14-methyl-pentadecanoyl, iso-C16) + Glycerol  (cytosol)
   Genes: g.24411.CDS.3660

25. isoheptadecanoyl-cardiolipin synthase
   2 Phosphatidylglycerol (15-methyl-hexadecanoyl, iso-C17) ⇌ cardiolipin (15-methyl-hexadecanoyl, iso-C17) + Glycerol  (cytosol)
   Genes: g.24411.CDS.3660

26. Glycerol dehydrogenase, EC 1.1.1.6
   Glycerol + NAD+ → glycerone + H+ + NADH  (cytosol)
   Genes: g.24411.CDS.1481 or g.24411.CDS.1481

27. Glycerol Kinase, EC 2.7.1.30
   ATP + Glycerol → ADP + Glycerol 3-phosphate + H+  (cytosol)
   Genes: g.24411.CDS.1042

28. glycerol-3-phosphate acyltransferase (C12:0), EC 2.3.1.15
   Dodecanoyl-ACP (n-C12:0ACP) + Glycerol 3-phosphate → 1-acyl-sn-glycerol 3-phosphate(2-) + acyl carrier protein  (cytosol)
   Genes: g.24411.CDS.3715 or (g.24411.CDS.2118 and g.24411.CDS.1199)

29. 1-tetradecanoyl-sn-glycerol 3-phosphate O-acyltransferase (n-C12:0), EC 2.3.1.51
   1-acyl-sn-glycerol 3-phosphate(2-) + Dodecanoyl-ACP (n-C12:0ACP) → acyl carrier protein + 1,2-didodecanoyl-sn-glycerol 3-phosphate  (cytosol)
   Genes: g.24411.CDS.1344 or g.24411.CDS.2783

30. CDP-diacylglycerol synthetase (n-C12:0), EC 2.7.7.41
   CTP + H+ + 1,2-didodecanoyl-sn-glycerol 3-phosphate → CDP-1,2-didodecanoylglycerol + Diphosphate  (cytosol)
   Genes: g.24411.CDS.2078 or g.24411.CDS.1484

31. Phosphatidylglycerol synthase (n-C12:0), EC 2.7.8.5
   CDP-1,2-didodecanoylglycerol + Glycerol 3-phosphate → CMP + H+ + Phosphatidylglycerophosphate (didodecanoyl, n-C12:0)  (cytosol)
   Genes: g.24411.CDS.1474 or g.24411.CDS.904 or g.24411.CDS.3690

32. phosphatidylglycerol phosphate phosphatase (n-C14:0), EC 3.1.3.27
   H2O + Phosphatidylglycerophosphate (didodecanoyl, n-C12:0) → Phosphatidylglycerol (didodecanoyl, n-C12:0) + phosphate  (cytosol)
   Genes: g.24411.CDS.2227

33. Phosphatidylserine syntase (n-C12:0), EC 2.7.8.8
   CDP-1,2-didodecanoylglycerol + L-serine → CMP + H+ + phosphatidylserine (didodecanoyl, n-C12:0)  (cytosol)
   Genes: g.24411.CDS.426

34. Phosphatidylserine decarboxylase (n-C12:0), EC 4.1.1.65
   H+ + phosphatidylserine (didodecanoyl, n-C12:0) → CO2 + phosphatidylethanolamine (didodecanoyl, n-C12:0)  (cytosol)
   Genes: g.24411.CDS.67

35. Lysophospholipase L1 (2-acylglycerophosphotidate, n-C12:0)
   1-acyl-sn-glycerol 3-phosphate(2-) + H2O → laurate + Glycerol 3-phosphate + H+  (cytosol)
   Genes: g.24411.CDS.580

36. glycerol-3-phosphate acyltransferase (C14:0), EC 2.3.1.15
   Glycerol 3-phosphate + Myristoyl-ACP (n-C14:0ACP) → 1-tetradecanoyl-sn-glycerol 3-phosphate + acyl carrier protein  (cytosol)
   Genes: g.24411.CDS.3715 or (g.24411.CDS.2118 and g.24411.CDS.1199)

37. 1-tetradecanoyl-sn-glycerol 3-phosphate O-acyltransferase (n-C14:0), EC 2.3.1.51
   1-tetradecanoyl-sn-glycerol 3-phosphate + Myristoyl-ACP (n-C14:0ACP) → acyl carrier protein + 1,2-ditetradecanoyl-sn-glycerol 3-phosphate  (cytosol)
   Genes: g.24411.CDS.2783 or g.24411.CDS.1344

38. Lysophospholipase L1 (2-acylglycerophosphotidate, n-C14:0)
   1-tetradecanoyl-sn-glycerol 3-phosphate + H2O → Glycerol 3-phosphate + H+ + tetradecanoate (n-C14:0)  (cytosol)
   Genes: g.24411.CDS.580

39. glycerol-3-phosphate acyltransferase (C14:1), EC 2.3.1.15
   Glycerol 3-phosphate + cis-tetradec-7-enoyl-[acyl-carrier protein] (n-C14:1) → 1-tetradec-7-enoyl-sn-glycerol 3-phosphate + acyl carrier protein  (cytosol)
   Genes: g.24411.CDS.3715 or (g.24411.CDS.2118 and g.24411.CDS.1199)

40. 1-tetradec-7-enoyl-sn-glycerol 3-phosphate O-acyltransferase (n-C14:1), EC 2.3.1.51
   1-tetradec-7-enoyl-sn-glycerol 3-phosphate + cis-tetradec-7-enoyl-[acyl-carrier protein] (n-C14:1) → acyl carrier protein + 1,2-ditetradec-7-enoyl-sn-glycerol 3-phosphate  (cytosol)
   Genes: g.24411.CDS.2783 or g.24411.CDS.1344

41. CDP-diacylglycerol synthetase (n-C14:1), EC 2.7.7.41
   CTP + H+ + 1,2-ditetradec-7-enoyl-sn-glycerol 3-phosphate → CDP-1,2-ditetradec-7-enoylglycerol + Diphosphate  (cytosol)
   Genes: g.24411.CDS.2078 or g.24411.CDS.1484

42. Phosphatidylglycerol synthase (n-C14:1)
   CDP-1,2-ditetradec-7-enoylglycerol + Glycerol 3-phosphate → CMP + H+ + Phosphatidylglycerophosphate (ditetradec-7-enoyl, n-C14:1)  (cytosol)
   Genes: g.24411.CDS.904 or g.24411.CDS.1474 or g.24411.CDS.3690

43. phosphatidylglycerol phosphate phosphatase (n-C14:1)
   H2O + Phosphatidylglycerophosphate (ditetradec-7-enoyl, n-C14:1) → Phosphatidylglycerol (ditetradec-7-enoyl, n-C14:1) + phosphate  (cytosol)
   Genes: g.24411.CDS.2227

44. Phosphatidylserine syntase (n-C14:1)
   CDP-1,2-ditetradec-7-enoylglycerol + L-serine → CMP + H+ + phosphatidylserine (ditetradec-7-enoyl, n-C14:1)  (cytosol)
   Genes: g.24411.CDS.426

45. Phosphatidylserine decarboxylase (n-C14:1)
   H+ + phosphatidylserine (ditetradec-7-enoyl, n-C14:1) → CO2 + phosphatidylethanolamine (ditetradec-7-enoyl, n-C14:1)  (cytosol)
   Genes: g.24411.CDS.67

46. Lysophospholipase L1 (2-acylglycerophosphotidate, n-C14:1)
   1-tetradec-7-enoyl-sn-glycerol 3-phosphate + H2O → Glycerol 3-phosphate + H+ + tetradecenoate (n-C14:1)  (cytosol)
   Genes: g.24411.CDS.580

47. glycerol-3-phosphate acyltransferase (C16:0), EC 2.3.1.15
   Glycerol 3-phosphate + Palmitoyl-ACP (n-C16:0ACP) → 1-hexadecanoyl-sn-glycerol 3-phosphate + acyl carrier protein  (cytosol)
   Genes: g.24411.CDS.3715 or (g.24411.CDS.2118 and g.24411.CDS.1199)

48. palmitoyl-1-acylglycerol-3-phosphate O-acyltransferase
   1-hexadecanoyl-sn-glycerol 3-phosphate + Palmitoyl-CoA (n-C16:0CoA) → CoA + 1,2-dihexadecanoyl-sn-glycerol 3-phosphate  (cytosol)
   Genes: g.24411.CDS.2783 or g.24411.CDS.1344

49. CDP-diacylglycerol synthetase (n-C16:0), EC 2.7.7.41
   CTP + H+ + 1,2-dihexadecanoyl-sn-glycerol 3-phosphate → CDP-1,2-dihexadecanoylglycerol + Diphosphate  (cytosol)
   Genes: g.24411.CDS.1484 or g.24411.CDS.2078

50. Phosphatidylglycerol synthase (n-C16:0), EC 2.7.8.5
   CDP-1,2-dihexadecanoylglycerol + Glycerol 3-phosphate → CMP + H+ + Phosphatidylglycerophosphate (dihexadecanoyl, n-C16:0)  (cytosol)
   Genes: g.24411.CDS.3690 or g.24411.CDS.904 or g.24411.CDS.1474

51. phosphatidylglycerol phosphate phosphatase (n-C16:0), EC 3.1.3.27
   H2O + Phosphatidylglycerophosphate (dihexadecanoyl, n-C16:0) → Phosphatidylglycerol (dihexadecanoyl, n-C16:0) + phosphate  (cytosol)
   Genes: g.24411.CDS.2227

52. Phosphatidylserine syntase (n-C16:0), EC 2.7.8.8
   CDP-1,2-dihexadecanoylglycerol + L-serine → CMP + H+ + phosphatidylserine (dihexadecanoyl, n-C16:0)  (cytosol)
   Genes: g.24411.CDS.426

53. Phosphatidylserine decarboxylase (n-C16:0), EC 4.1.1.65
   H+ + phosphatidylserine (dihexadecanoyl, n-C16:0) → CO2 + phosphatidylethanolamine (dihexadecanoyl, n-C16:0)  (cytosol)
   Genes: g.24411.CDS.67

54. 1-hexadecanoyl-sn-glycerol 3-phosphate O-acyltransferase (n-C16:0), EC 2.3.1.51
   1-hexadecanoyl-sn-glycerol 3-phosphate + Palmitoyl-ACP (n-C16:0ACP) → acyl carrier protein + 1,2-dihexadecanoyl-sn-glycerol 3-phosphate  (cytosol)
   Genes: g.24411.CDS.1344 or g.24411.CDS.2783

55. Lysophospholipase L1 (2-acylglycerophosphotidate, n-C16:0)
   1-hexadecanoyl-sn-glycerol 3-phosphate + H2O → Glycerol 3-phosphate + H+ + Hexadecanoate (n-C16:0)  (cytosol)
   Genes: g.24411.CDS.580

56. glycerol-3-phosphate acyltransferase (C16:1), EC 2.3.1.15
   Glycerol 3-phosphate + cis-hexadec-9-enoyl-[acyl-carrier protein] (n-C16:1) → 1-hexadec-9-enoyl-sn-glycerol 3-phosphate + acyl carrier protein  (cytosol)
   Genes: g.24411.CDS.3715 or (g.24411.CDS.2118 and g.24411.CDS.1199)

57. 1-hexadec-7-enoyl-sn-glycerol 3-phosphate O-acyltransferase (n-C16:1), EC 2.3.1.51
   1-hexadec-9-enoyl-sn-glycerol 3-phosphate + cis-hexadec-9-enoyl-[acyl-carrier protein] (n-C16:1) → acyl carrier protein + 1,2-dihexadec-9-enoyl-sn-glycerol 3-phosphate  (cytosol)
   Genes: g.24411.CDS.2783 or g.24411.CDS.1344

58. CDP-diacylglycerol synthetase (n-C16:1), EC 2.7.7.41
   CTP + H+ + 1,2-dihexadec-9-enoyl-sn-glycerol 3-phosphate → CDP-1,2-dihexadec-9-enoylglycerol + Diphosphate  (cytosol)
   Genes: g.24411.CDS.1484 or g.24411.CDS.2078

59. Phosphatidylglycerol synthase (n-C16:1), EC 2.7.8.5
   CDP-1,2-dihexadec-9-enoylglycerol + Glycerol 3-phosphate → CMP + H+ + Phosphatidylglycerophosphate (dihexadec-9-enoyl, n-C16:1)  (cytosol)
   Genes: g.24411.CDS.3690 or g.24411.CDS.904 or g.24411.CDS.1474

60. phosphatidylglycerol phosphate phosphatase (n-C16:1), EC 3.1.3.27
   H2O + Phosphatidylglycerophosphate (dihexadec-9-enoyl, n-C16:1) → Phosphatidylglycerol (dihexadec-9-enoyl, n-C16:1) + phosphate  (cytosol)
   Genes: g.24411.CDS.2227

61. Phosphatidylserine syntase (n-C16:1), EC 2.7.8.8
   CDP-1,2-dihexadec-9-enoylglycerol + L-serine → CMP + H+ + phosphatidylserine (dihexadec-9-enoyl, n-C16:1)  (cytosol)
   Genes: g.24411.CDS.426

62. Phosphatidylserine decarboxylase (n-C16:1), EC 4.1.1.65
   H+ + phosphatidylserine (dihexadec-9-enoyl, n-C16:1) → CO2 + phosphatidylethanolamine (dihexadec-9enoyl, n-C16:1)  (cytosol)
   Genes: g.24411.CDS.67

63. Lysophospholipase L1 (2-acylglycerophosphotidate, n-C16:1)
   1-hexadec-9-enoyl-sn-glycerol 3-phosphate + H2O → Glycerol 3-phosphate + H+ + Hexadecenoate (n-C16:1)  (cytosol)
   Genes: g.24411.CDS.580

64. glycerol-3-phosphate acyltransferase (C18:0), EC 2.3.1.15
   Glycerol 3-phosphate + Octadecanoyl-ACP (n-C18:0ACP) → 1-octadecanoyl-sn-glycerol 3-phosphate + acyl carrier protein  (cytosol)
   Genes: g.24411.CDS.3715 or (g.24411.CDS.1199 and g.24411.CDS.2118)

65. stearoyl-1-acylglycerol-3-phosphate O-acyltransferase
   1-octadecanoyl-sn-glycerol 3-phosphate + Stearoyl-CoA (n-C18:0CoA) → CoA + 1,2-dioctadecanoyl-sn-glycerol 3-phosphate  (cytosol)
   Genes: g.24411.CDS.1344 or g.24411.CDS.2783

66. CDP-diacylglycerol synthetase (n-C18:0), EC 2.7.7.41
   CTP + H+ + 1,2-dioctadecanoyl-sn-glycerol 3-phosphate → CDP-1,2-dioctadecanoylglycerol + Diphosphate  (cytosol)
   Genes: g.24411.CDS.1484 or g.24411.CDS.2078

67. Phosphatidylglycerol synthase (n-C18:0), EC 2.7.8.5
   CDP-1,2-dioctadecanoylglycerol + Glycerol 3-phosphate → CMP + H+ + Phosphatidylglycerophosphate (dioctadecanoyl, n-C18:0)  (cytosol)
   Genes: g.24411.CDS.904 or g.24411.CDS.1474 or g.24411.CDS.3690

68. phosphatidylglycerol phosphate phosphatase (n-C18:0), EC 3.1.3.27
   H2O + Phosphatidylglycerophosphate (dioctadecanoyl, n-C18:0) → Phosphatidylglycerol (dioctadecanoyl, n-C18:0) + phosphate  (cytosol)
   Genes: g.24411.CDS.2227

69. Phosphatidylserine syntase (n-C18:0), EC 2.7.8.8
   CDP-1,2-dioctadecanoylglycerol + L-serine → CMP + H+ + phosphatidylserine (dioctadecanoyl, n-C18:0)  (cytosol)
   Genes: g.24411.CDS.426

70. Phosphatidylserine decarboxylase (n-C18:0), EC 4.1.1.65
   H+ + phosphatidylserine (dioctadecanoyl, n-C18:0) → CO2 + phosphatidylethanolamine (dioctadecanoyl, n-C18:0)  (cytosol)
   Genes: g.24411.CDS.67

71. 1-octadecanoyl-sn-glycerol 3-phosphate O-acyltransferase (n-C18:0), EC 2.3.1.51
   1-octadecanoyl-sn-glycerol 3-phosphate + Octadecanoyl-ACP (n-C18:0ACP) → acyl carrier protein + 1,2-dioctadecanoyl-sn-glycerol 3-phosphate  (cytosol)
   Genes: g.24411.CDS.2783 or g.24411.CDS.1344

72. Lysophospholipase L1 (2-acylglycerophosphotidate, n-C18:0)
   1-octadecanoyl-sn-glycerol 3-phosphate + H2O → Glycerol 3-phosphate + H+ + octadecanoate (n-C18:0)  (cytosol)
   Genes: g.24411.CDS.580

73. glycerol-3-phosphate acyltransferase (C18:1), EC 2.3.1.15
   Glycerol 3-phosphate + cis-octadec-11-enoyl-[acyl-carrier protein] (n-C18:1) → 1-octadec-11-enoyl-sn-glycerol 3-phosphate + acyl carrier protein  (cytosol)
   Genes: g.24411.CDS.3715 or (g.24411.CDS.1199 and g.24411.CDS.2118)

74. 1-octadec-7-enoyl-sn-glycerol 3-phosphate O-acyltransferase (n-C18:1), EC 2.3.1.51
   1-octadec-11-enoyl-sn-glycerol 3-phosphate + cis-octadec-11-enoyl-[acyl-carrier protein] (n-C18:1) → acyl carrier protein + 1,2-dioctadec-11-enoyl-sn-glycerol 3-phosphate  (cytosol)
   Genes: g.24411.CDS.1344 or g.24411.CDS.2783

75. CDP-diacylglycerol synthetase (n-C18:1), EC 2.7.7.41
   CTP + H+ + 1,2-dioctadec-11-enoyl-sn-glycerol 3-phosphate → CDP-1,2-dioctadec-11-enoylglycerol + Diphosphate  (cytosol)
   Genes: g.24411.CDS.1484 or g.24411.CDS.2078

76. Phosphatidylglycerol synthase (n-C18:1), EC 2.7.8.5
   CDP-1,2-dioctadec-11-enoylglycerol + Glycerol 3-phosphate → CMP + H+ + Phosphatidylglycerophosphate (dioctadec-11-enoyl, n-C18:1)  (cytosol)
   Genes: g.24411.CDS.3690 or g.24411.CDS.904 or g.24411.CDS.1474

77. phosphatidylglycerol phosphate phosphatase (n-C18:1), EC 3.1.3.27
   H2O + Phosphatidylglycerophosphate (dioctadec-11-enoyl, n-C18:1) → Phosphatidylglycerol (dioctadec-11-enoyl, n-C18:1) + phosphate  (cytosol)
   Genes: g.24411.CDS.2227

78. Phosphatidylserine syntase (n-C18:1), EC 2.7.8.8
   CDP-1,2-dioctadec-11-enoylglycerol + L-serine → CMP + H+ + phosphatidylserine (dioctadec-11-enoyl, n-C18:1)  (cytosol)
   Genes: g.24411.CDS.426

79. Phosphatidylserine decarboxylase (n-C18:1), EC 4.1.1.65
   H+ + phosphatidylserine (dioctadec-11-enoyl, n-C18:1) → CO2 + phosphatidylethanolamine (dioctadec-11-enoyl, n-C18:1)  (cytosol)
   Genes: g.24411.CDS.67

80. Lysophospholipase L1 (2-acylglycerophosphotidate, n-C18:1)
   1-octadec-11-enoyl-sn-glycerol 3-phosphate + H2O → Glycerol 3-phosphate + H+ + octadecenoate (n-C18:1)  (cytosol)
   Genes: g.24411.CDS.580

81. anteisopentadecanoyl-glycerol-3-phosphate O-acyltransferase
   fa4coa,Anteiso-C15:0 CoA Anteisopentadecanoyl-CoA + Glycerol 3-phosphate + H+ → 1-anteisopentadecanoyl-sn-glycerol 3-phosphate (12-methyl-tetradecanoyl, anteiso-C15) + CoA  (cytosol)
   Genes: g.24411.CDS.3715 or (g.24411.CDS.1199 and g.24411.CDS.2118)

82. anteisopentadecanoyl-1-acylglycerol-3-phosphate O-acyltransferase
   1-anteisopentadecanoyl-sn-glycerol 3-phosphate (12-methyl-tetradecanoyl, anteiso-C15) + fa4coa,Anteiso-C15:0 CoA Anteisopentadecanoyl-CoA → CoA + H+ + 1,2-dianteisopentadecanoyl-sn-glycerol 3-phosphate (12-methyl-tetradecanoyl, anteiso-C15)  (cytosol)
   Genes: g.24411.CDS.1344 or g.24411.CDS.2783

83. anteisopentadecanoyl-phosphatidate cytidylyltransferase
   CTP + H+ + 1,2-dianteisopentadecanoyl-sn-glycerol 3-phosphate (12-methyl-tetradecanoyl, anteiso-C15) → CDP-1,2-dianteisopentadecanoylglycerol (12-methyl-tetradecanoyl, anteiso-C15) + Diphosphate  (cytosol)
   Genes: g.24411.CDS.1484 or g.24411.CDS.2078

84. anteisopentadecanoyl-CDPdiacylglycerolsn-glycerol-3-phosphate 3-phosphatidyltransferase
   CDP-1,2-dianteisopentadecanoylglycerol (12-methyl-tetradecanoyl, anteiso-C15) + Glycerol 3-phosphate → CMP + H+ + Phosphatidylglycerophosphate (12-methyl-tetradecanoyl, anteiso-C15)  (cytosol)
   Genes: g.24411.CDS.3690 or g.24411.CDS.1474 or g.24411.CDS.904

85. anteisopentadecanoyl-Phosphatidylglycerophosphate phosphohydrolase
   H2O + Phosphatidylglycerophosphate (12-methyl-tetradecanoyl, anteiso-C15) → Phosphatidylglycerol (12-methyl-tetradecanoyl, anteiso-C15) + phosphate  (cytosol)
   Genes: g.24411.CDS.2227

86. anteisopentadecanoyl-CDPdiacylglycerol-serine O-phosphatidyltransferase
   CDP-1,2-dianteisopentadecanoylglycerol (12-methyl-tetradecanoyl, anteiso-C15) + L-serine → CMP + H+ + Phosphatidylserine (12-methyl-tetradecanoyl, anteiso-C15)  (cytosol)
   Genes: g.24411.CDS.426

87. anteisopentadecanoyl-phosphatidylserine decarboxylase
   H+ + Phosphatidylserine (12-methyl-tetradecanoyl, anteiso-C15) → CO2 + Phosphatidylethanolamine (12-methyl-tetradecanoyl, anteiso-C15)  (cytosol)
   Genes: g.24411.CDS.67

88. anteisoheptadecanoyl-glycerol-3-phosphate O-acyltransferase
   fa12coa,Anteiso-C17:0 CoA Anteisoheptadecanoyl-CoA + Glycerol 3-phosphate → 1-anteisoheptadecanoyl-sn-glycerol 3-phosphate (14-methyl-hexadecanoyl, anteiso-C17) + CoA  (cytosol)
   Genes: g.24411.CDS.3715 or (g.24411.CDS.2118 and g.24411.CDS.1199)

89. anteisoheptadecanoyl-1-acylglycerol-3-phosphate O-acyltransferase
   1-anteisoheptadecanoyl-sn-glycerol 3-phosphate (14-methyl-hexadecanoyl, anteiso-C17) + fa12coa,Anteiso-C17:0 CoA Anteisoheptadecanoyl-CoA → CoA + 1,2-dianteisoheptadecanoyl-sn-glycerol 3-phosphate (14-methyl-hexadecanoyl, anteiso-C17)  (cytosol)
   Genes: g.24411.CDS.1344 or g.24411.CDS.2783

90. anteisoheptadecanoyl-phosphatidate cytidylyltransferase
   CTP + H+ + 1,2-dianteisoheptadecanoyl-sn-glycerol 3-phosphate (14-methyl-hexadecanoyl, anteiso-C17) → CDP-1,2-dianteisoheptadecanoylglycerol (14-methyl-hexadecanoyl, anteiso-C17) + Diphosphate  (cytosol)
   Genes: g.24411.CDS.1484 or g.24411.CDS.2078

91. anteisoheptadecanoyl-CDPdiacylglycerolsn-glycerol-3-phosphate 3-phosphatidyltransferase
   CDP-1,2-dianteisoheptadecanoylglycerol (14-methyl-hexadecanoyl, anteiso-C17) + Glycerol 3-phosphate → CMP + H+ + Phosphatidylglycerophosphate (14-methyl-hexadecanoyl, anteiso-C17)  (cytosol)
   Genes: g.24411.CDS.904 or g.24411.CDS.1474 or g.24411.CDS.3690

92. anteisoheptadecanoyl-Phosphatidylglycerophosphate phosphohydrolase
   H2O + Phosphatidylglycerophosphate (14-methyl-hexadecanoyl, anteiso-C17) → Phosphatidylglycerol (14-methyl-hexadecanoyl, anteiso-C17) + phosphate  (cytosol)
   Genes: g.24411.CDS.2227